Pathway: Metabolic pathways - Otolemur garnettii (small-eared galago) (part 7 of 15)
KEGG pathway oga01100
Organism: Otolemur garnettii (small-eared galago) (Eukaryotes > Animals > Mammals > Primates)
Derived from the reference map by orthology, which does not show that the pathway is active here.

[Tetrahydrofolate biosynthesis, GTP => THF (module M00126, partly present)]
- Alternative to steps 5-6: 7,8-Dihydroneopterin 3'-triphosphate <=> 7,8-Dihydroneopterin. 7,8-Dihydroneopterin 3'-triphosphate + 3 H2O <=> 7,8-Dihydroneopterin + 3 Orthophosphate (R04620, EC 3.1.3.1). Catalysed by alkaline phosphatase: ALPI (100946167), ALPL (100952679).
Step 7: 7,8-Dihydroneopterin <=> 6-(Hydroxymethyl)-7,8-dihydropterin. Reaction R03504. No gene is listed for this step.
Step 8: 6-(Hydroxymethyl)-7,8-dihydropterin <=> 6-Hydroxymethyl-7,8-dihydropterin diphosphate. Reaction R03503. No gene is listed for this step.
Step 9: From the product of step 7: 6-(Hydroxymethyl)-7,8-dihydropterin <=> Dihydropteroate. Reaction R03066. No gene is listed for this step.
Step 10: From the product of step 8: 6-Hydroxymethyl-7,8-dihydropterin diphosphate <=> Dihydropteroate. Reaction R03067. No gene is listed for this step.
Step 11: Dihydropteroate <=> Dihydrofolate. ATP + Dihydropteroate + L-Glutamate <=> ADP + Orthophosphate + Dihydrofolate (R02237, EC 6.3.2.17). Catalysed by folylpolyglutamate synthase: FPGS (100954677).
Step 12: Dihydrofolate <=> Tetrahydrofolate. Tetrahydrofolate + NAD+ <=> Dihydrofolate + NADH + H+ (R00936, EC 1.5.1.3). Catalysed by dihydrofolate reductase: DHFR (100950697). Alternatively: Tetrahydrofolate + NADP+ <=> Dihydrofolate + NADPH + H+ (R00939, EC 1.5.1.3). Catalysed by dihydrofolate reductase: DHFR.

[De novo pyrimidine biosynthesis, glutamine (+ PRPP) => UMP (module M00051, partly present)]
Step 1: L-Glutamine <=> Carbamoyl phosphate. 2 ATP + L-Glutamine + HCO3- + H2O <=> 2 ADP + Orthophosphate + L-Glutamate + Carbamoyl phosphate (R00575, EC 6.3.5.5). Catalysed by carbamoyl-phosphate synthase / aspartate carbamoyltransferase / dihydroorotase: CAD (100953236).
Step 2: Carbamoyl phosphate <=> N-Carbamoyl-L-aspartate. Carbamoyl phosphate + L-Aspartate <=> Orthophosphate + N-Carbamoyl-L-aspartate (R01397, EC 2.1.3.2). Catalysed by carbamoyl-phosphate synthase / aspartate carbamoyltransferase / dihydroorotase: CAD.
Step 3: N-Carbamoyl-L-aspartate <=> (S)-Dihydroorotate. (S)-Dihydroorotate + H2O <=> N-Carbamoyl-L-aspartate (R01993, EC 3.5.2.3). Catalysed by carbamoyl-phosphate synthase / aspartate carbamoyltransferase / dihydroorotase: CAD.
Step 4: (S)-Dihydroorotate <=> Orotate. (S)-Dihydroorotate + Quinone <=> Orotate + Hydroquinone (R01868, EC 1.3.5.2). Catalysed by dihydroorotate dehydrogenase: DHODH (100949988).
Step 5: Orotate + 5-Phospho-alpha-D-ribose 1-diphosphate <=> Orotidine 5'-phosphate. Orotidine 5'-phosphate + Diphosphate <=> Orotate + 5-Phospho-alpha-D-ribose 1-diphosphate (R01870, EC 2.4.2.10). Catalysed by uridine monophosphate synthetase: UMPS (100954636).
Step 6: Orotidine 5'-phosphate <=> UMP. Orotidine 5'-phosphate <=> UMP + CO2 (R00965, EC 4.1.1.23). Catalysed by uridine monophosphate synthetase: UMPS.

[Malonate semialdehyde pathway, propanoyl-CoA => acetyl-CoA (module M00013, partly present)]
Step 1: Propanoyl-CoA <=> Propenoyl-CoA. Electron-transferring flavoprotein + Propanoyl-CoA <=> Reduced electron-transferring flavoprotein + Propenoyl-CoA (R04432, EC 1.3.8.1). Catalysed by butyryl-CoA dehydrogenase: ACADS. Alternatively: Propanoyl-CoA + Oxygen <=> Propenoyl-CoA + Hydrogen peroxide (R12356, EC 1.3.3.6). Catalysed by acyl-CoA oxidase: ACOX1, ACOX3.
Step 2: Propenoyl-CoA <=> 3-Hydroxypropionyl-CoA. 3-Hydroxypropionyl-CoA <=> Propenoyl-CoA + H2O (R03045, EC 4.2.1.17). Catalysed by enoyl-CoA hydratase: ECHS1; enoyl-CoA hydratase / 3-hydroxyacyl-CoA dehydrogenase / 3,2-trans-enoyl-CoA isomerase: EHHADH; enoyl-CoA hydratase / long-chain 3-hydroxyacyl-CoA dehydrogenase: HADHA, 100959271.
Step 3: 3-Hydroxypropionyl-CoA <=> 3-Hydroxypropanoate. 3-Hydroxypropanoate + CoA <=> 3-Hydroxypropionyl-CoA + H2O (R03158, EC 3.1.2.4). Catalysed by 3-hydroxyisobutyryl-CoA hydrolase: 100962737.
Step 4: 3-Hydroxypropanoate <=> 3-Oxopropanoate. Reaction R01608. No gene is listed for this step.
Step 5: 3-Oxopropanoate <=> Acetyl-CoA. 3-Oxopropanoate + CoA + NAD+ <=> Acetyl-CoA + CO2 + NADH + H+ (R00705, EC 1.2.1.18, 1.2.1.27). Catalysed by malonate-semialdehyde dehydrogenase (acetylating) / methylmalonate-semialdehyde dehydrogenase: ALDH6A1 (100947965). Alternatively: 3-Oxopropanoate + CoA + NADP+ <=> Acetyl-CoA + CO2 + NADPH + H+ (R00706, EC 1.2.1.18). Catalysed by malonate-semialdehyde dehydrogenase (acetylating) / methylmalonate-semialdehyde dehydrogenase: ALDH6A1.

[Purine degradation, xanthine => urea (module M00546, partly present)]
Step 1: Xanthine <=> Urate. Reaction R02103 (XDH), as in step 7 of module M00958. Alternatively: Reaction R02107 (XDH), as in step 7 of module M00958.
Step 2: Urate <=> 5-Hydroxyisourate. Urate + Oxygen + H2O <=> 5-Hydroxyisourate + Hydrogen peroxide (R02106, EC 1.7.3.3). Catalysed by urate oxidase: 100956247.
Step 3: 5-Hydroxyisourate <=> 5-Hydroxy-2-oxo-4-ureido-2,5-dihydro-1H-imidazole-5-carboxylate. 5-Hydroxyisourate + H2O <=> 5-Hydroxy-2-oxo-4-ureido-2,5-dihydro-1H-imidazole-5-carboxylate (R06601, EC 3.5.2.17). Catalysed by 5-hydroxyisourate hydrolase: 100963680.
Step 4: 5-Hydroxy-2-oxo-4-ureido-2,5-dihydro-1H-imidazole-5-carboxylate <=> (S)-Allantoin. 5-Hydroxy-2-oxo-4-ureido-2,5-dihydro-1H-imidazole-5-carboxylate <=> (S)-Allantoin + CO2 (R06604, EC 4.1.1.97). Catalysed by 2-oxo-4-hydroxy-4-carboxy-5-ureidoimidazoline decarboxylase: URAD (100947589).
Step 5: (S)-Allantoin <=> Allantoate. Reaction R02425. No gene is listed for this step.
Step 6: Allantoate <=> Urea. Allantoate + H2O <=> (S)-Ureidoglycolate + Urea (R02422, EC 3.5.3.4). Catalysed by allantoicase: ALLC (100957162).

[Heme biosynthesis, bacteria, glutamyl-tRNA => coproporphyrin III => heme (module M00926, partly present)]
Step 1: L-Glutamyl-tRNA(Glu) <=> (S)-4-Amino-5-oxopentanoate. Reaction R04109. No gene is listed for this step.
Step 2: (S)-4-Amino-5-oxopentanoate <=> 5-Aminolevulinate. Reaction R02272. No gene is listed for this step.
Step 3: 5-Aminolevulinate <=> Porphobilinogen. Reaction R00036 (ALAD), as in step 2 of module M00868.
Step 4: Porphobilinogen <=> Hydroxymethylbilane. Reaction R00084 (HMBS), as in step 3 of module M00868.
Step 5: Hydroxymethylbilane <=> Uroporphyrinogen III. Reaction R03165 (UROS), as in step 4 of module M00868.
Step 6: Uroporphyrinogen III <=> Coproporphyrinogen III. Reaction R03197 (UROD), as in step 5 of module M00868.
Step 7: Coproporphyrinogen III <=> Coproporphyrin III. Coproporphyrinogen III + 3 Oxygen <=> Coproporphyrin III + 3 Hydrogen peroxide (R04178, EC 1.3.3.15). Catalysed by protoporphyrinogen/coproporphyrinogen III oxidase: PPOX.
Step 8: Coproporphyrin III <=> Fe-coproporphyrin III. Fe-coproporphyrin III + 2 H+ <=> Coproporphyrin III + Fe2+ (R11329, EC 4.99.1.9). Catalysed by protoporphyrin/coproporphyrin ferrochelatase: FECH.
Step 9: Fe-coproporphyrin III <=> Heme. Reaction R11522. No gene is listed for this step.

[NAD biosynthesis, aspartate => quinolinate => NAD (module M00115, partly present)]
Step 1: L-Aspartate <=> Iminoaspartate. L-Aspartate + NAD+ <=> Iminoaspartate + NADH + H+ (R07410, EC 1.4.1.21). Catalysed by aspartate dehydrogenase: ASPDH (100966944). Alternatively: L-Aspartate + NADP+ <=> Iminoaspartate + NADPH + H+ (R07407, EC 1.4.1.21). Catalysed by aspartate dehydrogenase: ASPDH.
Step 2: Iminoaspartate <=> Quinolinate. Reaction R04292. No gene is listed for this step.
Step 3: Quinolinate <=> Nicotinate D-ribonucleotide. Reaction R03348 (QPRT), as in step 7 of module M00912.
Step 4: Nicotinate D-ribonucleotide <=> Deamino-NAD+. Reaction R03005 (NMNAT3, NMNAT2, NMNAT1), as in step 8 of module M00912.
Step 5: Deamino-NAD+ <=> NAD+. Reaction R00257 (NADSYN1), as in step 9 of module M00912.

[Lipoic acid biosynthesis, plants and bacteria, octanoyl-ACP => dihydrolipoyl-E2/H (module M00881, partly present)]
Step 1: Octanoyl-[acp] <=> [Lipoyl-carrier protein E2]-N6-octanoyl-L-lysine. Octanoyl-[acp] + Lipoyl-carrier protein E2 <=> [Lipoyl-carrier protein E2]-N6-octanoyl-L-lysine + Acyl-carrier protein (R12427, EC 2.3.1.181). Catalysed by lipoyltransferase 1: LIPT1.
Step 2: [Lipoyl-carrier protein E2]-N6-octanoyl-L-lysine <=> Enzyme N6-(dihydrolipoyl)lysine. [Lipoyl-carrier protein E2]-N6-octanoyl-L-lysine + [Fe-S] cluster scaffold protein carrying a [4Fe-4S]2+ cluster + 2 S-Adenosyl-L-methionine + 2 Reduced [2Fe-2S] ferredoxin + 8 H+ <=> Enzyme N6-(dihydrolipoyl)lysine + [Fe-S] cluster scaffold protein + 2 Hydrogen sulfide + 4 Fe2+ + 2 L-Methionine + 2 5'-Deoxyadenosine + 2 Oxidized [2Fe-2S] ferredoxin (R12423, EC 2.8.1.8). Catalysed by lipoyl synthase: LIAS.
Step 3: From the substrate of step 1: Octanoyl-[acp] <=> [Glycine cleavage system H]-N6-octanoyl-L-lysine. Reaction R12428 (LIPT2), as in step 1 of module M00883.
Step 4: [Glycine cleavage system H]-N6-octanoyl-L-lysine <=> Dihydrolipoylprotein. Reaction R12424 (LIAS), as in step 2 of module M00883.

[Phosphatidylethanolamine (PE) biosynthesis, PA => PS => PE (module M00093, partly present)]
Step 1: Phosphatidate <=> CDP-diacylglycerol. CTP + Phosphatidate <=> Diphosphate + CDP-diacylglycerol (R01799, EC 2.7.7.41). Catalysed by phosphatidate cytidylyltransferase: CDS2 (100956479), CDS1 (100964461).
Step 2: CDP-diacylglycerol <=> Phosphatidylserine. Reaction R01800. No gene is listed for this step.
Step 3: Phosphatidylserine <=> Phosphatidylethanolamine. Phosphatidylserine <=> Phosphatidylethanolamine + CO2 (R02055, EC 4.1.1.65). Catalysed by phosphatidylserine decarboxylase: PISD (100942849).

[Further reactions]
- Obtusifoliol <=> 4alpha-Methyl-5alpha-ergosta-8,14,24(28)-trien-3beta-ol. Obtusifoliol + 3 [Reduced NADPH---hemoprotein reductase] + 3 Oxygen <=> 4alpha-Methyl-5alpha-ergosta-8,14,24(28)-trien-3beta-ol + Formate + 3 [Oxidized NADPH---hemoprotein reductase] + 4 H2O (R05731, EC 1.14.14.154). Catalysed by sterol 14alpha-demethylase: CYP51A1.
- 4alpha-Methyl-5alpha-ergosta-8,14,24(28)-trien-3beta-ol <=> 4alpha-Methylfecosterol. 4alpha-Methyl-5alpha-ergosta-8,14,24(28)-trien-3beta-ol + NADPH + H+ <=> 4alpha-Methylfecosterol + NADP+ (R07483, EC 1.3.1.70). Catalysed by Delta14-sterol reductase: TM7SF2.
- 4alpha-Methylfecosterol <=> 24-Methylenelophenol (R07484, EC 5.3.3.5). Catalysed by cholestenol Delta-isomerase: EBP.
- Delta7-Avenasterol <=> 5-Dehydroavenasterol. Delta7-Avenasterol + 2 Ferrocytochrome b5 + Oxygen + 2 H+ <=> 5-Dehydroavenasterol + 2 Ferricytochrome b5 + 2 H2O (R07486, EC 1.14.19.20). Catalysed by Delta7-sterol 5-desaturase: TECTA.
- 5-Dehydroavenasterol <=> Isofucosterol (R07487, EC 1.3.1.21). Catalysed by 7-dehydrocholesterol reductase: DHCR7.
- Isofucosterol <=> beta-Sitosterol. Isofucosterol + NADPH + H+ <=> beta-Sitosterol + NADP+ (R07488, EC 1.3.1.-). Catalysed by Delta24-sterol reductase: DHCR24.
- Episterol <=> 5-Dehydroepisterol. Episterol + 2 Ferrocytochrome b5 + Oxygen + 2 H+ <=> 5-Dehydroepisterol + 2 Ferricytochrome b5 + 2 H2O (R07491, EC 1.14.19.20). Catalysed by Delta7-sterol 5-desaturase: TECTA.
- 5-Dehydroepisterol <=> 24-Methylenecholesterol (R07492, EC 1.3.1.21). Catalysed by 7-dehydrocholesterol reductase: DHCR7.
- 24-Methylenecholesterol <=> Campesterol. 24-Methylenecholesterol + NADPH + H+ <=> Campesterol + NADP+ (R07493, EC 1.3.1.-). Catalysed by Delta24-sterol reductase: DHCR24.
- (3S)-Citramalyl-CoA <=> Acetyl-CoA + Pyruvate (R00237, EC 4.1.3.25). Catalysed by (S)-citramalyl-CoA lyase: CLYBL (100949979).
- OPC8-CoA <=> trans-2-Enoyl-OPC8-CoA. OPC8-CoA + FAD <=> trans-2-Enoyl-OPC8-CoA + FADH2 (R07888, EC 1.3.3.6). Catalysed by acyl-CoA oxidase: ACOX1, ACOX3.
- 3-Oxo-OPC8-CoA <=> OPC6-CoA. OPC6-CoA + Acetyl-CoA <=> CoA + 3-Oxo-OPC8-CoA (R07891, EC 2.3.1.16). Catalysed by acetyl-CoA acyltransferase 1: ACAA1.
- OPC6-CoA <=> trans-2-Enoyl-OPC6-CoA. OPC6-CoA + FAD <=> trans-2-Enoyl-OPC6-CoA + FADH2 (R07892, EC 1.3.3.6). Catalysed by acyl-CoA oxidase: ACOX1, ACOX3.
- 3-Oxo-OPC6-CoA <=> OPC4-CoA. OPC4-CoA + Acetyl-CoA <=> CoA + 3-Oxo-OPC6-CoA (R07895, EC 2.3.1.16). Catalysed by acetyl-CoA acyltransferase 1: ACAA1.
- OPC4-CoA <=> trans-2-Enoyl-OPC4-CoA. OPC4-CoA + FAD <=> trans-2-Enoyl-OPC4-CoA + FADH2 (R07896, EC 1.3.3.6). Catalysed by acyl-CoA oxidase: ACOX1, ACOX3.
- 3-Oxo-OPC4-CoA <=> (+)-7-Isojasmonic acid CoA. (+)-7-Isojasmonic acid CoA + Acetyl-CoA <=> CoA + 3-Oxo-OPC4-CoA (R07899, EC 2.3.1.16). Catalysed by acetyl-CoA acyltransferase 1: ACAA1.
- Pyruvate <=> Oxaloacetate. ATP + Pyruvate + HCO3- <=> ADP + Orthophosphate + Oxaloacetate (R00344, EC 6.4.1.1). Catalysed by pyruvate carboxylase: PC (100945295).
- Citrate <=> Acetyl-CoA. ATP + Citrate + CoA <=> ADP + Orthophosphate + Acetyl-CoA + Oxaloacetate (R00352, EC 2.3.3.8). Catalysed by ATP citrate (pro-S)-lyase: ACLY (100956684).
- (2S)-Ethylmalonyl-CoA <=> (2R)-Ethylmalonyl-CoA (R09979, EC 5.1.99.1). Catalysed by methylmalonyl-CoA/ethylmalonyl-CoA epimerase: MCEE.
- 2-Oxoglutarate <=> L-Glutamate. L-Glutamate + NADP+ + H2O <=> 2-Oxoglutarate + Ammonia + NADPH + H+ (R00248, EC 1.4.1.3). Catalysed by glutamate dehydrogenase (NAD(P)+): 100947600, GLUD1 (100954275).
- D-Erythrose 4-phosphate + Glycerone phosphate <=> Sedoheptulose 1,7-bisphosphate. Sedoheptulose 1,7-bisphosphate <=> Glycerone phosphate + D-Erythrose 4-phosphate (R01829, EC 4.1.2.13). Catalysed by fructose-bisphosphate aldolase, class I: ALDOC, ALDOB, ALDOA.
- 3-Methyl-2-oxobutanoic acid <=> L-Valine. L-Valine + 2-Oxoglutarate <=> 3-Methyl-2-oxobutanoic acid + L-Glutamate (R01214, EC 2.6.1.42). Catalysed by branched-chain amino acid aminotransferase: BCAT1, BCAT2.
- (S)-3-Methyl-2-oxopentanoic acid <=> L-Isoleucine. L-Isoleucine + 2-Oxoglutarate <=> (S)-3-Methyl-2-oxopentanoic acid + L-Glutamate (R02199, EC 2.6.1.42). Catalysed by branched-chain amino acid aminotransferase: BCAT1, BCAT2.
- D-Glycerate <=> 2-Phospho-D-glycerate. D-Glycerate + ATP <=> 2-Phospho-D-glycerate + ADP (R08572, EC 2.7.1.165). Catalysed by glycerate 2-kinase: GLYCTK (100946826).
- L-Glutamate <=> L-Glutamyl-tRNA(Glu). tRNA(Glu) + L-Glutamate + ATP <=> L-Glutamyl-tRNA(Glu) + Diphosphate + AMP (R05578, EC 6.1.1.17). Catalysed by glutamyl-tRNA synthetase: EARS2 (100941376); bifunctional glutamyl/prolyl-tRNA synthetase: EPRS1 (100966256).
- Malonyl-[acp] methyl ester <=> 3-Ketoglutaryl-[acp] methyl ester. Malonyl-[acp] methyl ester + Malonyl-[acyl-carrier protein] <=> 3-Ketoglutaryl-[acp] methyl ester + CO2 + Acyl-carrier protein (R10115, EC 2.3.1.179). Catalysed by 3-oxoacyl-[acyl-carrier-protein] synthase II: OXSM.
- Glutaryl-[acp] methyl ester <=> 3-Ketopimeloyl-[acp] methyl ester. Glutaryl-[acp] methyl ester + Malonyl-[acyl-carrier protein] <=> 3-Ketopimeloyl-[acp] methyl ester + CO2 + Acyl-carrier protein (R10119, EC 2.3.1.179). Catalysed by 3-oxoacyl-[acyl-carrier-protein] synthase II: OXSM.
- Dodecanoyl-[acyl-carrier protein] <=> Dodecanoic acid. Dodecanoyl-[acyl-carrier protein] + H2O <=> Acyl-carrier protein + Dodecanoic acid (R04014, EC 3.1.2.21). Catalysed by medium-chain acyl-[acyl-carrier-protein] hydrolase: OLAH (100963077).
- Uridine <=> alpha-D-Ribose 1-phosphate. Uridine + Orthophosphate <=> Uracil + alpha-D-Ribose 1-phosphate (R01876, EC 2.4.2.3). Catalysed by uridine phosphorylase: UPP2 (100949361), UPP1 (100953281).
- Riboflavin <=> FMN. ATP + Riboflavin <=> ADP + FMN (R00549, EC 2.7.1.26). Catalysed by riboflavin kinase: RFK (100944669).
- FMN <=> FAD. ATP + FMN <=> Diphosphate + FAD (R00161, EC 2.7.7.2). Catalysed by FAD synthetase: FLAD1 (100965011).
- 5-Methoxy-2-methyl-3-(all-trans-polyprenyl)benzene-1,4-diol <=> 3-Demethylubiquinol. 5-Methoxy-2-methyl-3-(all-trans-polyprenyl)benzene-1,4-diol + Reduced acceptor + Oxygen <=> 3-Demethylubiquinol + Acceptor + H2O (R12067, EC 1.14.99.60). Catalysed by 3-demethoxyubiquinol 3-hydroxylase: COQ7.
- L-Cystathionine <=> L-Homocysteine. L-Cystathionine + H2O <=> L-Homocysteine + Ammonia + Pyruvate (R01286, EC 4.4.1.13). Catalysed by kynurenine---oxoglutarate transaminase / cysteine-S-conjugate beta-lyase / glutamine---phenylpyruvate transaminase: KYAT1 (100942213), KYAT3 (100957806).
- L-Homocysteine <=> L-Methionine. 5-Methyltetrahydrofolate + L-Homocysteine <=> Tetrahydrofolate + L-Methionine (R00946, EC 2.1.1.13). Catalysed by 5-methyltetrahydrofolate--homocysteine methyltransferase: MTR (100942993).
- Cob(II)yrinate a,c diamide <=> Adenosyl cobyrinate a,c diamide. 2 ATP + 2 Cob(II)yrinate a,c diamide + [Reduced NADPH---hemoprotein reductase] <=> 2 Triphosphate + 2 Adenosyl cobyrinate a,c diamide + [Oxidized NADPH---hemoprotein reductase] (R12184, EC 2.5.1.17). Catalysed by cob(I)alamin adenosyltransferase: MMAB (100965299).
- 5-Carboxy-2-pentenoyl-CoA <=> (3S)-3-Hydroxyadipyl-CoA. 5-Carboxy-2-pentenoyl-CoA + H2O <=> (3S)-3-Hydroxyadipyl-CoA (R06942, EC 4.2.1.17). Catalysed by enoyl-CoA hydratase: ECHS1; enoyl-CoA hydratase / 3-hydroxyacyl-CoA dehydrogenase / 3,2-trans-enoyl-CoA isomerase: EHHADH; enoyl-CoA hydratase / long-chain 3-hydroxyacyl-CoA dehydrogenase: HADHA, 100959271.
- (3S)-3-Hydroxyadipyl-CoA <=> 3-Oxoadipyl-CoA. (3S)-3-Hydroxyadipyl-CoA + NAD+ <=> 3-Oxoadipyl-CoA + NADH + H+ (R06941, EC 1.1.1.35). Catalysed by 3-hydroxyacyl-CoA dehydrogenase: HADH; enoyl-CoA hydratase / 3-hydroxyacyl-CoA dehydrogenase / 3,2-trans-enoyl-CoA isomerase: EHHADH.
- D-Fructose 6-phosphate <=> D-Mannose 6-phosphate. D-Mannose 6-phosphate <=> D-Fructose 6-phosphate (R00772, EC 5.3.1.8). Catalysed by mannose-6-phosphate isomerase: MPI (100965902).
- L-Galactose <=> L-Galactono-1,4-lactone. L-Galactose + NAD+ <=> L-Galactono-1,4-lactone + NADH + H+ (R07675, EC 1.1.1.122). Catalysed by D-threo-aldose 1-dehydrogenase: HSD17B14 (100947420).
- Oxaloacetate <=> L-Aspartate. L-Aspartate + 2-Oxoglutarate <=> Oxaloacetate + L-Glutamate (R00355, EC 2.6.1.1). Catalysed by aspartate aminotransferase, cytoplasmic: GOT1L1, GOT1; aspartate aminotransferase, mitochondrial: GOT2.
- Pyruvate <=> L-Alanine. L-Alanine + 2-Oxoglutarate <=> Pyruvate + L-Glutamate (R00258, EC 2.6.1.2). Catalysed by alanine transaminase: 100948697, GPT2 (100956293).
- L-Glutamate <=> N-Acetyl-L-glutamate. Acetyl-CoA + L-Glutamate <=> CoA + N-Acetyl-L-glutamate (R00259, EC 2.3.1.1). Catalysed by N-acetylglutamate synthase: NAGS (100942802).
- 7,8-Dihydroneopterin 3'-triphosphate <=> 6-Carboxy-5,6,7,8-tetrahydropterin. 7,8-Dihydroneopterin 3'-triphosphate + H2O <=> 6-Carboxy-5,6,7,8-tetrahydropterin + Acetaldehyde + Triphosphate (R09959, EC 4.1.2.50). Catalysed by 6-pyruvoyltetrahydropterin/6-carboxytetrahydropterin synthase: PTS.
- Acetate <=> Acetyl-CoA. ATP + Acetate + CoA <=> AMP + Diphosphate + Acetyl-CoA (R00235, EC 6.2.1.1). Catalysed by acetyl-CoA synthetase: ACSS1 (100950054), ACSS2 (100959530).
- 2-Oxo-3-hydroxy-4-phosphobutanoate <=> O-Phospho-4-hydroxy-L-threonine. O-Phospho-4-hydroxy-L-threonine + 2-Oxoglutarate <=> 2-Oxo-3-hydroxy-4-phosphobutanoate + L-Glutamate (R05085, EC 2.6.1.52). Catalysed by phosphoserine aminotransferase: PSAT1.
- Pyridoxine phosphate <=> Pyridoxal phosphate. Pyridoxine phosphate + Oxygen <=> Hydrogen peroxide + Pyridoxal phosphate (R00278, EC 1.4.3.5). Catalysed by pyridoxamine 5'-phosphate oxidase: PNPO (100966337).
- Thiamin monophosphate <=> Thiamine. Thiamin monophosphate + H2O <=> Thiamine + Orthophosphate (R02135, EC 3.1.3.1, 3.1.3.2). Catalysed by alkaline phosphatase: ALPI, ALPL; low molecular weight phosphotyrosine protein phosphatase: ACP1 (100950460).
- Thiamine <=> Thiamin diphosphate. ATP + Thiamine <=> AMP + Thiamin diphosphate (R00619, EC 2.7.6.2). Catalysed by thiamine pyrophosphokinase: TPK1 (100960476).
- L-Tryptophan <=> Tryptamine. L-Tryptophan <=> Tryptamine + CO2 (R00685, EC 4.1.1.105, 4.1.1.28). Catalysed by aromatic-L-amino-acid/L-tryptophan decarboxylase: DDC.
- 2-trans,6-trans-Farnesal <=> Farnesoic acid. 2-trans,6-trans-Farnesal + NAD+ + H2O <=> Farnesoic acid + NADH + H+ (R08146, EC 1.2.1.3). Catalysed by aldehyde dehydrogenase (NAD+): ALDH1B1, ALDH2, ALDH3A2.
- L-Threonine <=> 2-Oxobutanoate. L-Threonine <=> 2-Oxobutanoate + Ammonia (R00996, EC 4.3.1.19). Catalysed by L-serine/L-threonine ammonia-lyase: SDSL (100949132), SDS (100951869).
- L-Cystathionine <=> L-Cysteine. L-Cystathionine + H2O <=> L-Cysteine + Ammonia + 2-Oxobutanoate (R01001, EC 4.4.1.1). Catalysed by cystathionine gamma-lyase: CTH (100963157), 105888269.
- L-Tyrosine <=> Tyramine. L-Tyrosine <=> Tyramine + CO2 (R00736, EC 4.1.1.28). Catalysed by aromatic-L-amino-acid/L-tryptophan decarboxylase: DDC.
- Ammonia <=> L-Glutamine. ATP + L-Glutamate + Ammonia <=> ADP + Orthophosphate + L-Glutamine (R00253, EC 6.3.1.2). Catalysed by glutamine synthetase: GLUL (100964656).
- (2R)-3-Sulfolactate <=> 3-Sulfopyruvate. (2R)-3-Sulfolactate + NAD+ <=> 3-Sulfopyruvate + NADH + H+ (R07136, EC 1.1.1.37). Catalysed by malate dehydrogenase: MDH1; malate dehydrogenase: MDH2.
- N-Acetylornithine <=> L-Ornithine. N-Acetylornithine + H2O <=> Acetate + L-Ornithine (R00669, EC 3.5.1.14). Catalysed by aminoacylase: ACY1 (100943762).
- L-Aspartate <=> beta-Alanine. L-Aspartate <=> beta-Alanine + CO2 (R00489, EC 4.1.1.11, 4.1.1.15). Catalysed by glutamate decarboxylase: GAD1, GAD2; sulfinoalanine decarboxylase / aspartate 1-decarboxylase: GADL1 (100948866), CSAD (100952729).
- Acetoacetate <=> (R)-3-Hydroxybutanoate. (R)-3-Hydroxybutanoate + NAD+ <=> Acetoacetate + NADH + H+ (R01361, EC 1.1.1.30). Catalysed by 3-hydroxybutyrate dehydrogenase: BDH1 (100943775).
- Sarcosine <=> Glycine. Sarcosine + H2O + Oxygen <=> Glycine + Formaldehyde + Hydrogen peroxide (R00610, EC 1.5.3.1). Catalysed by sarcosine oxidase / L-pipecolate oxidase: PIPOX (100946238).
- L-Serine <=> Pyruvate. L-Serine <=> Pyruvate + Ammonia (R00220, EC 4.3.1.17, 4.3.1.19). Catalysed by L-serine/L-threonine ammonia-lyase: SDSL, SDS.
- Spermine <=> 3-Aminopropanal. Spermine + Oxygen + H2O <=> Spermidine + 3-Aminopropanal + Hydrogen peroxide (R09076, EC 1.5.3.16). Catalysed by spermine oxidase: SMOX (100960891).
- 3-Aminopropanal <=> beta-Alanine. 3-Aminopropanal + NAD+ + H2O <=> beta-Alanine + NADH + H+ (R00904, EC 1.2.1.3, 1.2.1.5). Catalysed by aldehyde dehydrogenase (NAD+): ALDH1B1, ALDH2, ALDH3A2; aldehyde dehydrogenase (NAD(P)+): ALDH3A1 (100944092), ALDH3B1 (100963237), 100964086; aldehyde dehydrogenase family 9 member A1: ALDH9A1; aldehyde dehydrogenase family 7 member A1: ALDH7A1.
- Caffeine <=> 1,7-Dimethylxanthine. Caffeine + NADPH + Oxygen + H+ <=> 1,7-Dimethylxanthine + NADP+ + Formaldehyde + H2O (R07939, EC 1.14.14.1). Catalysed by cytochrome P450 family 1 subfamily A2: CYP1A2 (100955723).
- dTDP-glucose <=> dTDP-4-oxo-6-deoxy-D-glucose. dTDP-glucose <=> dTDP-4-oxo-6-deoxy-D-glucose + H2O (R06513, EC 4.2.1.46). Catalysed by dTDP-glucose 4,6-dehydratase: TGDS (100954082).
- N-Acetyl-alpha-D-galactosamine 1-phosphate <=> UDP-N-acetyl-D-galactosamine. UTP + N-Acetyl-alpha-D-galactosamine 1-phosphate <=> Diphosphate + UDP-N-acetyl-D-galactosamine (R10183, EC 2.7.7.83). Catalysed by UDP-N-acetylglucosamine/UDP-N-acetylgalactosamine diphosphorylase: UAP1, UAP1L1.
- Glycerone <=> Glycerone phosphate. ATP + Glycerone <=> ADP + Glycerone phosphate (R01011, EC 2.7.1.29). Catalysed by triose/dihydroxyacetone kinase / FAD-AMP lyase (cyclizing): TKFC (100958217).
- L-Arginine <=> Agmatine. L-Arginine <=> Agmatine + CO2 (R00566, EC 4.1.1.19). Catalysed by arginine decarboxylase: AZIN2 (100943502).
- (S)-Malate <=> Pyruvate + CO2. (S)-Malate + NADP+ <=> Pyruvate + CO2 + NADPH + H+ (R00216, EC 1.1.1.40). Catalysed by malate dehydrogenase (oxaloacetate-decarboxylating)(NADP+): ME1 (100957073), ME3 (100965326).
- Sulfate <=> Adenylyl sulfate. ATP + Sulfate <=> Diphosphate + Adenylyl sulfate (R00529, EC 2.7.7.4). Catalysed by 3'-phosphoadenosine 5'-phosphosulfate synthase: PAPSS1 (100957150), PAPSS2 (100958656).
- Adenylyl sulfate <=> 3'-Phosphoadenylyl sulfate. ATP + Adenylyl sulfate <=> ADP + 3'-Phosphoadenylyl sulfate (R00509, EC 2.7.1.25). Catalysed by 3'-phosphoadenosine 5'-phosphosulfate synthase: PAPSS1, PAPSS2.
- 2,5-Dioxopentanoate <=> 2-Oxoglutarate. 2,5-Dioxopentanoate + NADP+ + H2O <=> 2-Oxoglutarate + NADPH + H+ (R00264, EC 1.2.1.3). Catalysed by aldehyde dehydrogenase (NAD+): ALDH1B1, ALDH2, ALDH3A2.
- Phenylpyruvate <=> L-Phenylalanine. L-Phenylalanine + 2-Oxoglutarate <=> Phenylpyruvate + L-Glutamate (R00694, EC 2.6.1.1, 2.6.1.5). Catalysed by tyrosine aminotransferase: TAT; aspartate aminotransferase, cytoplasmic: GOT1L1, GOT1; aspartate aminotransferase, mitochondrial: GOT2.
- alpha-D-Glucose 6-phosphate <=> D-Glucose 1-phosphate. D-Glucose 1-phosphate <=> alpha-D-Glucose 6-phosphate (R00959, EC 5.4.2.2). Catalysed by phosphoglucomutase: PGM1; phosphoglucomutase / phosphopentomutase: PGM2 (100956349).
- L-Glutamate 5-semialdehyde <=> L-Glutamate. L-Glutamate 5-semialdehyde + NADP+ + H2O <=> L-Glutamate + NADPH + H+ (R13148, EC 1.2.1.88). Catalysed by 1-pyrroline-5-carboxylate dehydrogenase: ALDH4A1 (100961169).
- D-Mannose 6-phosphate <=> 3-Deoxy-D-glycero-D-galacto-non-2-ulopyranosonate 9-phosphate. Phosphoenolpyruvate + D-Mannose 6-phosphate + H2O <=> 3-Deoxy-D-glycero-D-galacto-non-2-ulopyranosonate 9-phosphate + Orthophosphate (R11439, EC 2.5.1.132). Catalysed by sialic acid synthase: NANS.
- 3-Deoxy-D-glycero-D-galacto-non-2-ulopyranosonate <=> CMP-3-deoxy-D-glycero-D-galacto-non-2-ulopyranosonate. CTP + 3-Deoxy-D-glycero-D-galacto-non-2-ulopyranosonate <=> Diphosphate + CMP-3-deoxy-D-glycero-D-galacto-non-2-ulopyranosonate (R11441, EC 2.7.7.92). Catalysed by N-acylneuraminate/3-deoxy-D-glycero-D-galacto-nononate cytidylyltransferase: CMAS.
- UDP-glucuronate <=> UDP-D-xylose. UDP-glucuronate <=> UDP-D-xylose + CO2 (R01384, EC 4.1.1.35). Catalysed by UDP-glucuronate decarboxylase: UXS1 (100941893).
- myo-Inositol <=> D-Glucuronate. myo-Inositol + Oxygen <=> D-Glucuronate + H2O (R01184, EC 1.13.99.1). Catalysed by inositol oxygenase: MIOX (100962827).
- N-Acetyl-D-glucosamine <=> N-Acetyl-D-glucosamine 6-phosphate. ATP + N-Acetyl-D-glucosamine <=> ADP + N-Acetyl-D-glucosamine 6-phosphate (R01201, EC 2.7.1.59). Catalysed by N-acetylglucosamine kinase: NAGK (100957333).
- L-Ornithine <=> Putrescine. L-Ornithine <=> Putrescine + CO2 (R00670, EC 4.1.1.17). Catalysed by ornithine decarboxylase: ODC1 (100944501).
- Lc3Cer <=> Paragloboside. UDP-D-galactose + Lc3Cer <=> UDP + Paragloboside (R05977, EC 2.4.1.275, 2.4.1.-). Catalysed by beta-1,4-galactosyltransferase 1: B4GALT1; beta-1,4-galactosyltransferase 2: B4GALT2; beta-1,4-galactosyltransferase 3: B4GALT3; beta-1,4-galactosyltransferase 4: B4GALT4 (100965108).
- Hexadecanoic acid <=> Palmitoyl-CoA. ATP + Hexadecanoic acid + CoA <=> AMP + Palmitoyl-CoA + Diphosphate (R01280, EC 6.2.1.3). Catalysed by long-chain-fatty-acid---CoA ligase: ACSL5 (100944923), ACSL4 (100947291), ACSL6 (100958751), ACSL1 (100960693), ACSL3 (100962839); long-chain-fatty-acid---CoA ligase: ACSBG2 (100942534), ACSBG1 (100945964).
- Ubiquinone + NADH + H+ => Ubiquinol + NAD+. Ubiquinone + NADH + H+ + 4 H+ <=> Ubiquinol + NAD+ + 4 H+ (R11945, EC 7.1.1.2). Catalysed by NADH dehydrogenase (ubiquinone) Fe-S protein 1: NDUFS1 (100940365); NADH dehydrogenase (ubiquinone) Fe-S protein 2: NDUFS2 (100949204); NADH dehydrogenase (ubiquinone) Fe-S protein 3: NDUFS3 (100941289); NADH dehydrogenase (ubiquinone) Fe-S protein 7: NDUFS7 (100965387); NADH dehydrogenase (ubiquinone) Fe-S protein 8: NDUFS8 (100962918); NADH dehydrogenase (ubiquinone) flavoprotein 1: NDUFV1 (100964599); NADH dehydrogenase (ubiquinone) flavoprotein 2: NDUFV2 (100942143).
- Ubiquinone + Succinate <=> Ubiquinol + Fumarate (R13223, EC 1.3.5.1). Catalysed by succinate dehydrogenase (ubiquinone) flavoprotein subunit: SDHA; succinate dehydrogenase (ubiquinone) iron-sulfur subunit: SDHB.
- D-Ribose 5-phosphate <=> 5-Phospho-alpha-D-ribose 1-diphosphate. ATP + D-Ribose 5-phosphate <=> AMP + 5-Phospho-alpha-D-ribose 1-diphosphate (R01049, EC 2.7.6.1). Catalysed by ribose-phosphate pyrophosphokinase: PRPS1 (100942242), PRPS1L1 (100958162), PRPS2 (100965097).
